Cardiolipin Biosynthesis CL(8:0/14:0/i-22:0/24:0) (SMP0674953)

Organism: Rattus norvegicus
Category: Metabolite Pathway / Metabolic
Propagated by homology from SMP0230502

Summary
Cardiolipin (CL) is an important component of the inner mitochondrial membrane where it constitutes about 20% of the total lipid composition. It is essential for the optimal function of numerous enzymes that are involved in mitochondrial energy metabolism (Wikipedia). Cardiolipin biosynthesis occurs mainly in the mitochondria, but there also exists an alternative synthesis route for CDP-diacylglycerol that takes place in the endoplasmic reticulum. This second route may supplement this pathway. All membrane-localized enzymes are coloured dark green in the image. First, dihydroxyacetone phosphate (or glycerone phosphate) from glycolysis is used by the cytosolic enzyme glycerol-3-phosphate dehydrogenase [NAD(+)] to synthesize sn-glycerol 3-phosphate. Second, the mitochondrial outer membrane enzyme glycerol-3-phosphate acyltransferase esterifies an acyl-group to the sn-1 position of sn-glycerol 3-phosphate to form 1-acyl-sn-glycerol 3-phosphate (lysophosphatidic acid or LPA). Third, the enzyme 1-acyl-sn-glycerol-3-phosphate acyltransferase converts LPA into phosphatidic acid (PA or 1,2-diacyl-sn-glycerol 3-phosphate) by esterifying an acyl-group to the sn-2 position of the glycerol backbone. PA is then transferred to the inner mitochondrial membrane to continue cardiolipin synthesis. Fourth, magnesium-dependent phosphatidate cytidylyltransferase catalyzes the conversion of PA into CDP-diacylglycerol. Fifth, CDP-diacylglycerol--glycerol-3-phosphate 3-phosphatidyltransferase synthesizes phosphatidylglycerophosphate (PGP). Sixth, phosphatidylglycerophosphatase and protein-tyrosine phosphatase dephosphorylates PGP to form phosphatidylglycerol (PG). Last, cardiolipin synthase catalyzes the synthesis of cardiolipin by transferring a phosphatidyl group from a second CDP-diacylglycerol to PG. It requires a divalent metal cation cofactor.

References
PMID 15057822, PMID 22673903, PMID 15489334, PMID 15632090